Hyphomicrobium-nitrativorans (paromita98/RECONSTRUCTION-OF-GENOME-SCALE-METABOLIC-MODEL): cobalamin salvage (eukaryotic)
Organism: Hyphomicrobium nitrativorans
5 reactions and 1 gene.

reaction | equation | compartment | EC | gene rule | PMID
ATP:cob(I)yrinic acid-a,c-diamide Cobeta-adenosyltransferase | ATP + Cob(I)yrinate diamide <=> Triphosphate + Adenosyl cobyrinate diamide | cytosol | 2.5.1.17 | - | -
ATP:cobinamide Cobeta-adenosyltransferase | ATP + Cobinamide <=> Triphosphate + Adenosyl cobinamide | cytosol | 2.5.1.17 | - | -
ATP:cob(I)alamin Co-beta-adenosyltransferase | ATP + Cbl <=> Triphosphate + Calomide | cytosol | 2.5.1.17 | - | -
[methionine | NADP + 2 S-Adenosyl-homocysteine + 2 [Methionine synthase]-methylcob(I)alamin => H+ + NADPH + 2 S-Adenosyl-L-methionine + 2 [Methionine synthase]-cob(I)alamin | cytosol | 1.16.1.8, 2.1.1.135 | NC_022997_1_2735728_2733977 | -
cob(I)alamin adenosyltransferase | H2O + ATP + Cbl => H+ + Phosphate + PPi + Calomide | cytosol | 2.5.1.17 | - | -